Oxford Tomato Core Model (taritkonuntakiet/dphil-fba-models): nitrate reduction VI (assimilatory)
Organism: an organism or community that the file does not name
4 reactions.

1. FERREDOXIN--NITRITE-REDUCTASE-RXN:Ferredoxin--nitrite reductase (FERREDOXIN_NITRITE_REDUCTASE_RXN_p), EC 1.7.7.1
   6 Reduced_ferredoxins + Nitrite + 8 H+ => NH3 + 6 Oxidized_ferredoxins + 2 H2O  (plastid)

2. GLUTAMINESYN-RXN:Glutamate--ammonia ligase (GLUTAMINESYN_RXN_c), EC 6.3.1.2
   0.65 ATP + L-Glutamate + NH3 + 0.35 aATP => 0.3 aPi + 0.5 aADP + L-Glutamine + 0.55 H+ + 0.5 ADP + 0.7 Pi  (cytoplasm)

3. GLUTAMINESYN-RXN:Glutamate--ammonia ligase (GLUTAMINESYN_RXN_m), EC 6.3.1.2
   0.9 ATP + L-Glutamate + NH3 + 0.1 aATP => Pi + 0.8 ADP + L-Glutamine + 0.9 H+ + 0.2 aADP  (mitochondrion)

4. GLUTAMINESYN-RXN:Glutamate--ammonia ligase (GLUTAMINESYN_RXN_p), EC 6.3.1.2
   0.1 aATP + L-Glutamate + 0.9 ATP + NH3 => 0.8 ADP + 0.2 aADP + 0.9 H+ + Pi + L-Glutamine  (plastid)